One subsystem of iNaus (maureencarey/paradigm), a genome-scale metabolic model of an organism or community that the file does not name: 8 reactions.
The model file names no subsystems; reactions are grouped by the subsystem or pathway that their identifiers have in BiGG, VMH, KEGG or MetaCyc, so a group may be only a fragment of its pathway.

- ATP + CoA + Octadecanoate (n-C18:0) → AMP + Diphosphate + Stearoyl-CoA (n-C18:0CoA) in the cytoplasm. Fatty acid  CoA ligase  octadecanoate (EC 6.2.1.3), no gene assigned.
- ATP + CoA + Linoleic acid (all cis C18:2) n-6 → AMP + Linoleic coenzyme A + Diphosphate in the cytoplasm. Linoleic acid:CoA ligase (AMP-forming) (EC 6.2.1.3), no gene assigned.
- ATP + CoA + Octanoate (n-C8:0) → AMP + Octanoyl-CoA (n-C8:0CoA) + Diphosphate in the cytoplasm. Fatty-acid--CoA ligase (octanoate) (EC 6.2.1.3), no gene assigned.
- ATP + CoA + Hexadecenoate (n-C16:1) → AMP + Hexadecenoyl-CoA (n-C16:1CoA) + Diphosphate in the cytoplasm. Fatty acid  CoA ligase  hexadecenoate, no gene assigned.
- ATP + CoA + Gamma-linolenic acid → AMP + Gamma-linolenoyl-CoA + Diphosphate in the cytoplasm. Gamma-Linolenic acid:CoA ligase (AMP-forming), no gene assigned.
- ATP + CoA + Hexadecanoate (n-C16:0) → AMP + Palmitoyl-CoA (n-C16:0CoA) + Diphosphate in the cytoplasm. Fatty acid  CoA ligase  hexadecanoate (EC 6.2.1.3), no gene assigned.
- ATP + CoA + Octadecenoate (n-C18:1) → AMP + Octadecenoyl-CoA (n-C18:1CoA) + Diphosphate in the cytoplasm. Fatty acid  CoA ligase  octadecenoate, no gene assigned.
- ATP + CoA + Alpha-Linolenic acid, C18:3, n-3 → AMP + Alpha-Linolenoyl-CoA + Diphosphate in the cytoplasm. Alpha-Linolenic acid:CoA ligase (AMP-forming) (EC 6.2.1.3), no gene assigned.

Subsystem: Fatty acid activation